One subsystem of AGORA2 Parabacteroides sp D26, a genome-scale metabolic model of Parabacteroides sp D26, version 2.01: 19 reactions and 21 genes.
Reactions are grouped by the subsystem they have in other AGORA2 strains.

reaction | equation | compartment | EC | gene rule | PMID
aspartate kinase, irreversible | L-aspartate + ATP => 4-Phospho-L-aspartate + ADP | cytoplasm | - | HMPREF1000_RS08225 or HMPREF1000_RS15175 or HMPREF1000_RS13210 | -
aspartate-semialdehyde dehydrogenase | L-Aspartate 4-semialdehyde + NADP+ + phosphate <=> 4-Phospho-L-aspartate + H+ + NADPH | cytoplasm | 1.2.1.11 | HMPREF1000_RS01760 | -
Choline sulfate sulfohydrolase | Choline sulfate + H2O => Choline + H+ + sulfate | cytoplasm | 3.1.6.6 | HMPREF1000_RS15085 or HMPREF1000_RS11835 | -
glycerate dehydrogenase | H+ + 3-hydroxypyruvate + NADH <=> D-glycerate + NAD+ | cytoplasm | 1.1.1.29 | HMPREF1000_RS17620 or HMPREF1000_RS00460 | -
Glycerate dehydrogenase (NADP) | H+ + 3-hydroxypyruvate + NADPH <=> D-glycerate + NADP+ | cytoplasm | 1.1.1.79, 1.1.1.81 | HMPREF1000_RS00460 or HMPREF1000_RS17620 | -
homoserine dehydrogenase (NADH) | L-homoserine + NAD+ <=> L-Aspartate 4-semialdehyde + H+ + NADH | cytoplasm | 1.1.1.3 | HMPREF1000_RS13210 | -
homoserine dehydrogenase (NADPH) | L-homoserine + NADP+ <=> L-Aspartate 4-semialdehyde + H+ + NADPH | cytoplasm | 1.1.1.3 | HMPREF1000_RS13210 | -
3-Phospho-D-glycerateNAD+ 2-oxidoreductase | 3-Phospho-D-glycerate + NAD+ <=> 3-phosphonatooxypyruvate(3-) + H+ + NADH | cytoplasm | 1.1.1.95 | HMPREF1000_RS17700 | -
Phosphoserine Transaminase | 3-phosphonatooxypyruvate(3-) + L-glutamate => 2-Oxoglutarate + O-Phospho-L-serine | cytoplasm | 2.6.1.52 | HMPREF1000_RS17695 | -
Phosphoserine Phosphatase (L-Serine) | H2O + O-Phospho-L-serine => phosphate + L-serine | cytoplasm | 3.1.3.3 | HMPREF1000_RS04725 | -
Glycine Hydroxymethyltransferase, Reversible | L-serine + 5,6,7,8-Tetrahydrofolate <=> Glycine + H2O + 5,10-Methylenetetrahydrofolate | cytoplasm | 2.1.2.1 | HMPREF1000_RS05550 | -
glycine-cleavage complex | Glycine + H+ + Lipoylprotein => S-Aminomethyldihydrolipoylprotein + CO2 | cytoplasm | 1.4.4.2 | HMPREF1000_RS10000 | -
glycine cleavage complex | S-Aminomethyldihydrolipoylprotein + 5,6,7,8-Tetrahydrofolate => Dihydrolipolprotein + 5,10-Methylenetetrahydrofolate + Ammonium | cytoplasm | 2.1.2.10 | HMPREF1000_RS13495 and HMPREF1000_RS01480 | -
glycine-cleavage complex | Dihydrolipolprotein + NAD+ => H+ + Lipoylprotein + NADH | cytoplasm | 1.8.1.4 | HMPREF1000_RS00905 or (HMPREF1000_RS10000 and HMPREF1000_RS01480) or (HMPREF1000_RS01480 and unknown genes | -
glycine C-acetyltransferase | Acetyl-CoA + Glycine <=> L-2-amino-3-oxobutanoic acid + CoA | cytoplasm | 2.3.1.29 | HMPREF1000_RS05335 | -
Threonine Synthase | H2O + O-phosphonato-L-homoserine(2-) => phosphate + L-threonine | cytoplasm | 4.2.3.1 | HMPREF1000_RS13200 | -
Threonine aldolase | L-threonine => Acetaldehyde + Glycine | cytoplasm | - | HMPREF1000_RS16375 | -
L-threonine dehydrogenase | NAD+ + L-threonine => L-2-amino-3-oxobutanoic acid + H+ + NADH | cytoplasm | 1.1.1.103 | HMPREF1000_RS05330 | -
L-Threonine Deaminase | L-threonine => 2-Oxobutanoate + Ammonium | cytoplasm | 4.3.1.19 | HMPREF1000_RS08505 | -

Genes: HMPREF1000_RS01760, HMPREF1000_RS08225, HMPREF1000_RS15175, HMPREF1000_RS13210, HMPREF1000_RS15085, HMPREF1000_RS11835, HMPREF1000_RS10000, HMPREF1000_RS13495, HMPREF1000_RS01480, HMPREF1000_RS00905, HMPREF1000_RS05550, HMPREF1000_RS05335, HMPREF1000_RS17620, HMPREF1000_RS00460, HMPREF1000_RS17700, HMPREF1000_RS17695, HMPREF1000_RS04725, HMPREF1000_RS16375, HMPREF1000_RS05330, HMPREF1000_RS08505, HMPREF1000_RS13200

Subsystem: Glycine, serine, alanine, and threonine metabolism